De Novo Triacylglycerol Biosynthesis TG(24:0/18:1(9Z)/22:6(4Z,7Z,10Z,13Z,16Z,19Z)) (SMP0153828)

Organism: Bos taurus
Category: Metabolite Pathway / Metabolic
Propagated by homology from SMP0020302

Summary
A triglyceride (TG, triacylglycerol, TAG, or triacylglyceride) is an ester derived from glycerol and three fatty acids. Triglycerides are the main constituents of body fat in humans and other animals, as well as vegetable fat. They are also present in the blood to enable the bidirectional transference of adipose fat and blood glucose from the liver, and are a major component of human skin oils. (Wikipedia) De novo biosynthesis of triglycerides is also known as the phosphatidic acid pathway, and it is mainly associated with the liver and adipose tissue. All membrane-localized enzymes are coloured dark green in the image. First, dihydroxyacetone phosphate (or glycerone phosphate) from glycolysis is used by the cytosolic enzyme glycerol-3-phosphate dehydrogenase [NAD(+)] to synthesize sn-glycerol 3-phosphate. Second, the mitochondrial outer membrane enzyme glycerol-3-phosphate acyltransferase esterifies an acyl-group to the sn-1 position of sn-glycerol 3-phosphate to form 1-acyl-sn-glycerol 3-phosphate (lysophosphatidic acid or LPA). The next three steps are localized to the endoplasmic reticulum membrane. The enzyme 1-acyl-sn-glycerol-3-phosphate acyltransferase converts LPA into phosphatidic acid (1,2-diacyl-sn-glycerol 3-phosphate) by esterifying an acyl-group to the sn-2 position of the glycerol backbone. Next, magnesium-dependent phosphatidate phosphatase catalyzes the conversion of phosphatidic acid into diacylglycerol. Last, the enzyme diacylglycerol O-acyltransferase synthesizes triacylglycerol from diacylglycerol and a fatty acyl-CoA.

Proteins
Glycerol-3-phosphate dehydrogenase [NAD(+)], cytoplasmic (GPD1, Q5EA88)

Metabolites
Coenzyme A; DG(24:0/18:1(9Z)/0:0); Dihydroxyacetone phosphate; Docosahexaenoyl-CoA; Glycerol 3-phosphate; Hydrogen Ion; LysoPA(24:0/0:0); NAD; NADH; Oleoyl-CoA; PA(24:0/18:1(9Z)); Phosphate; Tetracosanoyl-CoA  ; TG(24:0/18:1(9Z)/22:6(4Z,7Z,10Z,13Z,16Z,19Z)); Water

Reactions among these elements
1. Dihydroxyacetone phosphate + NADH => Glycerol 3-phosphate + NAD; enzyme: Glycerol-3-phosphate dehydrogenase [NAD(+)], cytoplasmic (GPD1)
2. Tetracosanoyl-CoA   + Glycerol 3-phosphate => Coenzyme A + LysoPA(24:0/0:0); enzyme: Glycerol-3-phosphate acyltransferase (GNPAT)
3. LysoPA(24:0/0:0) + Oleoyl-CoA => Coenzyme A + PA(24:0/18:1(9Z)); enzyme: 1-Acyl-sn-glycerol-3-phosphate acyltransferase
4. PA(24:0/18:1(9Z)) + Water => DG(24:0/18:1(9Z)/0:0) + Phosphate; enzyme: Phosphatidate phosphatase
5. DG(24:0/18:1(9Z)/0:0) + Docosahexaenoyl-CoA => TG(24:0/18:1(9Z)/22:6(4Z,7Z,10Z,13Z,16Z,19Z)) + Coenzyme A; enzyme: Diacylglycerol O-acyltransferase

References
PMID 16305752, PMID 16276094, PMID 11860120, PMID 19393038, PMID 11827942, PMID 12077321